A KEGG organism pathway
Organism: Bacillus cereus E33L (Prokaryotes > Bacteria > Bacilli > Bacillus)
The steps and any description are KEGG's general ones. This genome's genes are matched to them by orthology.

Interactions and regulation (reference wiring, genes placed by orthology)
* yvqK activates Cob(II)alamin by binding.

Genes
* yvqK (BCE33L1360): conserved hypothetical protein [K00798; EC 2.5.1.17]
* metH (BCE33L4005): 5-methyltetrahydrofolate--homocysteine methyltransferase [K00548; EC 2.1.1.13]

Name of this pathway: Cobalamin transport and metabolism - Bacillus cereus E33L
KEGG pathway bcz04980
Class: Organismal Systems > Digestive system
